One subsystem of Lactobacillus plantarum strain Nizo2831 (Tjmoutinho/Lactobacillus), a genome-scale metabolic model of Lactiplantibacillus plantarum: 15 reactions and 20 genes.
The model file names no subsystems; reactions are grouped by the subsystem or pathway that their identifiers have in BiGG, VMH, KEGG or MetaCyc, so a group may be only a fragment of its pathway.

- UDP-glucose ⇌ UDP-galactose in the cytosol. UDPglucose 4-epimerase (EC 5.1.3.2), encoded by 1590_._217_._peg_._1952 or 1590_._217_._peg_._2966 or 1590_._217_._peg_._3144.
- UTP + D-Galactose 1-phosphate ⇌ PPi + UDP-galactose in the cytosol. UTP:alpha-D-galactose-1-phosphate uridylyltransferase (EC 2.7.7.10), encoded by 1590_._217_._peg_._1951 or 1590_._217_._peg_._418.
- 6-Phospho-D-galactose ⇌ D-Tagatose 6-phosphate in the cytosol. D-Galactose 6-phosphate ketol-isomerase (EC 5.3.1.26), encoded by 1590_._217_._peg_._2020.
- UTP + D-Tagatose 6-phosphate ⇌ UDP + H+ + D-Tagatose 1,6-biphosphate in the cytosol. UTP:D-Tagatose 6-phosphate 1-phosphotransferase (EC 2.7.1.11), encoded by 1590_._217_._peg_._1562 or 1590_._217_._peg_._7.
- CTP + D-Tagatose 6-phosphate ⇌ H+ + CDP + D-Tagatose 1,6-biphosphate in the cytosol. CTP:D-Tagatose 6-phosphate 1-phosphotransferase (EC 2.7.1.11), encoded by 1590_._217_._peg_._1562 or 1590_._217_._peg_._7.
- ATP + D-Tagatose 6-phosphate ⇌ ADP + H+ + D-Tagatose 1,6-biphosphate in the cytosol. ATP:D-tagatose-6-phosphate 1-phosphotransferase (EC 2.7.1.11, 2.7.1.144, 2.7.1.56), encoded by 1590_._217_._peg_._2957 or 1590_._217_._peg_._498 or (1590_._217_._peg_._1562 or 1590_._217_._peg_._7) or 1590_._217_._peg_._1953.
- ITP + D-Tagatose 6-phosphate ⇌ H+ + IDP + D-Tagatose 1,6-biphosphate in the cytosol. ITP:D-Tagatose 6-phosphate 1-phosphotransferase (EC 2.7.1.11), encoded by 1590_._217_._peg_._1562 or 1590_._217_._peg_._7.
- NAD + Galactitol 1-phosphate ⇌ NADH + H+ + D-Tagatose 6-phosphate in the cytosol. Galactitol-1-phosphate:NAD oxidoreductase (EC 1.1.1.-, 1.1.1.251), encoded by 1590_._217_._peg_._2012 or 1590_._217_._peg_._2012.
- H2O + Stachyose → Galactose + Melitose in the cytosol. a-galactosidase (stachyose) (EC 3.2.1.22), encoded by 1590_._217_._peg_._1957 or 1590_._217_._peg_._2313.
- H2O + Melibiose ⇌ D-Glucose + Galactose in the cytosol. melibiose galactohydrolase (EC 3.2.1.22), encoded by 1590_._217_._peg_._1957 or 1590_._217_._peg_._2313.
- ATP + Galactose ⇌ ADP + H+ + D-Galactose 1-phosphate in the cytosol. ATP:D-galactose 1-phosphotransferase (EC 2.7.1.6), encoded by 1590_._217_._peg_._1953.
- H2O + Melitose → Sucrose + Galactose in the cytosol. Raffinose galactohydrolase (EC 3.2.1.22), encoded by 1590_._217_._peg_._1957 or 1590_._217_._peg_._2313.
- H2O + Sucrose → D-Glucose + D-Fructose in the cytosol. sucrose glucohydrolase (EC 3.2.1.10, 3.2.1.20, 3.2.1.48), encoded by (1590_._217_._peg_._2079 or 1590_._217_._peg_._2302 or 1590_._217_._peg_._2317 or 1590_._217_._peg_._2320) or 1590_._217_._peg_._2083.
- 2-Dehydro-3-deoxy-D-galactonate 6-phosphate ⇌ Pyruvate + Glyceraldehyde3-phosphate in the cytosol. 2-dehydro-3-deoxy-D-galactonate-6-phosphate D-glyceraldehyde-3-phosphate-lyase (pyruvate-forming) (EC 4.1.2.21, 4.1.2.55), encoded by 1590_._217_._peg_._863.
- H2O + Manninotriose → Galactose + Melibiose in the cytosol. rxn03838 (EC 3.2.1.22), encoded by 1590_._217_._peg_._1957 or 1590_._217_._peg_._2313.

Subsystem: Galactose metabolism